AGORA2 Vagococcus fluvialis bH819: Vitamin B6 metabolism
Organism: Vagococcus fluvialis bH819
3 reactions and 2 genes.

reaction | equation | compartment | EC | gene rule | PMID
4-Hydroxy-L-threonine synthase | Water + O-Phospho-4-hydroxy-L-threonine → 4-Hydroxy-L-threonine + hydrogenphosphate | cytosol | 4.2.3.1 | FM121_RS04400 | -
Erythrose 4-phosphate dehydrogenase | D-Erythrose 4-phosphate + Water + Nicotinamide adenine dinucleotide ⇌ 4-Phospho-D-erythronate + 2 proton + Nicotinamide adenine dinucleotide - reduced | cytosol | 1.2.1.72 | FM121_RS09760 | -
Pyridoxine biosynthesis glutamine amidotransferase | Glyceraldehyde 3-phosphate + L-glutamine + D-ribulose 5-phosphate(2-) → L-glutamate + 3 Water + proton + hydrogenphosphate + Pyridoxal 5-phosphate | cytosol | 2.4.2.- | - | -